One subsystem of . (ModelSEED/MicrobiomeNotebooks), a genome-scale metabolic model of Intestinibacter bartlettii DSM 16795: 17 reactions and 31 genes.
The model file names no subsystems; reactions are grouped by the subsystem or pathway that their identifiers have in BiGG, VMH, KEGG or MetaCyc, so a group may be only a fragment of its pathway.

1. Carbon-dioxide:ammonia ligase (ADP-forming,carbamate-phosphorylating), EC 6.3.4.16, 6.3.4.16-
   H2O + 2 ATP + CO2 + NH3 => 2 ADP + Phosphate + 3 H+ + Carbamoylphosphate  (cytosol)
   Genes: ABMLLK_07980

2. L-Aspartic acid:oxygen oxidoreductase (deaminating), EC 1.4.3.16, 1.4.3.2
   H2O + O2 + L-Aspartate => NH3 + H2O2 + Oxaloacetate  (cytosol)
   Genes: ABMLLK_00100

3. L-Aspartate:2-oxoglutarate aminotransferase, EC 2.6.1.1
   2-Oxoglutarate + L-Aspartate <=> L-Glutamate + Oxaloacetate  (cytosol)
   Genes: ABMLLK_04100 or ABMLLK_08075 or ABMLLK_08315 or ABMLLK_09625 or ABMLLK_10265 or ABMLLK_13330 or ABMLLK_04100 or ABMLLK_08255 or ABMLLK_02400 or ABMLLK_04150 or ABMLLK_04660

4. L-Alanine:2-oxoglutarate aminotransferase, EC 2.6.1.2
   2-Oxoglutarate + L-Alanine <=> Pyruvate + L-Glutamate  (cytosol)
   Genes: ABMLLK_08315

5. L-glutamine:D-fructose-6-phosphate isomerase (deaminating), EC 2.6.1.16
   L-Glutamine + D-fructose-6-phosphate <=> L-Glutamate + D-Glucosamine phosphate  (cytosol)
   Genes: ABMLLK_13130

6. L-Glutamate:NAD+ oxidoreductase (deaminating), EC 1.4.1.2, 1.4.1.3, 1.4.1.4
   H2O + NAD + L-Glutamate <=> NADH + NH3 + 2-Oxoglutarate + H+  (cytosol)
   Genes: ABMLLK_12800

7. L-Glutamate:NADP+ oxidoreductase (deaminating), EC 1.4.1.3, 1.4.1.4
   H2O + NADP + L-Glutamate <=> NADPH + NH3 + 2-Oxoglutarate + H+  (cytosol)
   Genes: ABMLLK_11750 or ABMLLK_11755 or ABMLLK_01440 or ABMLLK_01435

8. L-Glutamate:NADP+ oxidoreductase (transaminating), EC 1.4.1.13
   NADP + 2 L-Glutamate <=> NADPH + 2-Oxoglutarate + L-Glutamine + H+  (cytosol)
   Genes: ABMLLK_01435 and ABMLLK_01440

9. L-Glutamine amidohydrolase, EC 3.5.1.2, 3.5.1.38, 6.3.5.4
   H2O + L-Glutamine => NH3 + L-Glutamate  (cytosol)
   Genes: ABMLLK_00600 and ABMLLK_00595 and ABMLLK_02445

10. L-Glutamate:ammonia ligase (ADP-forming), EC 6.3.1.2
   ATP + NH3 + L-Glutamate => ADP + Phosphate + L-Glutamine + H+  (cytosol)
   Genes: ABMLLK_08300 or ABMLLK_08300 or ABMLLK_07995 or ABMLLK_07990 or ABMLLK_07995

11. 2-(Nomega-L-arginino)succinate arginine-lyase (fumarate-forming), EC 4.3.2.1
   L-Argininosuccinate <=> L-Arginine + Fumarate  (cytosol)
   Genes: ABMLLK_04590

12. L-Aspartate ammonia-lyase, EC 3.5.1.38, 4.3.1.1
   L-Aspartate <=> NH3 + Fumarate  (cytosol)
   Genes: ABMLLK_09930

13. L-Aspartate:ammonia ligase (AMP-forming), EC 6.3.1.1, 6.3.5.4
   ATP + NH3 + L-Aspartate => PPi + AMP + 2 H+ + L-Asparagine  (cytosol)
   Genes: ABMLLK_10910

14. L-Asparagine amidohydrolase, EC 3.5.1.1, 3.5.1.38
   H2O + L-Asparagine => NH3 + L-Aspartate  (cytosol)
   Genes: ABMLLK_02165

15. aspartate racemase, EC 5.1.1.13
   L-Aspartate <=> D-Aspartate  (cytosol)
   Genes: ABMLLK_04300

16. L-aspartate 4-carboxy-lyase (L-alanine-forming), EC 4.1.1.12
   L-Aspartate + H+ => CO2 + L-Alanine  (cytosol)
   Genes: ABMLLK_01960

17. L-Citrulline:L-aspartate ligase (AMP-forming), EC 6.3.4.5
   ATP + L-Aspartate + Citrulline => PPi + AMP + 2 H+ + L-Argininosuccinate  (cytosol)
   Genes: ABMLLK_06260

Subsystem: Alanine, aspartate and glutamate metabolism